One subsystem of YL2 (AGStecher/OMM12-Resource), a genome-scale metabolic model of Bifidobacterium animalis: 26 reactions and 4 genes.

- O2 + L-Malate → H2O2 + Oxaloacetate in the cytosol. (S)-Malate:oxygen oxidoreductase (EC 1.1.5.4, 1.1.3.3), no gene assigned.
- H2O + Acetyl-CoA + Oxaloacetate → H+ + CoA + Citrate in the cytosol. acetyl-CoA:oxaloacetate C-acetyltransferase (thioester-hydrolysing) (EC 2.3.3.3, 2.3.3.16, 2.3.3.1, 4.1.3.7), encoded by QQQ90412_1.
- Citrate ⇌ Isocitrate in the cytosol. citrate hydroxymutase (EC 4.2.1.3, 4.2.1.4), no gene assigned.
- NADP + Isocitrate → CO2 + 2-Oxoglutarate + NADPH in the cytosol. Isocitrate:NADP+ oxidoreductase (decarboxylating) (EC 1.1.1.42), encoded by QQQ90221_1.
- NADP + Isocitrate ⇌ H+ + NADPH + Oxalosuccinate in the cytosol. Isocitrate:NADP+ oxidoreductase (decarboxylating) (EC 1.1.1.42), encoded by QQQ90221_1.
- H+ + Oxalosuccinate → CO2 + 2-Oxoglutarate in the cytosol. oxalosuccinate carboxy-lyase (2-oxoglutarate-forming) (EC 1.1.1.42), encoded by QQQ90221_1.
- NADP + D-threo-Isocitric acid ⇌ H+ + NADPH + Oxalosuccinate in the cytosol. Isocitrate:NADP+ oxidoreductase (EC 1.1.1.42), encoded by QQQ90221_1.
- NADP + D-erythro-Isocitric acid ⇌ H+ + NADPH + Oxalosuccinate in the cytosol. Isocitrate:NADP+ oxidoreductase (EC 1.1.1.42), encoded by QQQ90221_1.
- Isocitrate ⇌ H2O + cis-Aconitate in the cytosol. isocitrate hydro-lyase (cis-aconitate-forming) (EC 4.2.1.3, 4.2.1.4), no gene assigned.
- Citrate ⇌ H2O + cis-Aconitate in the cytosol. citrate hydro-lyase (cis-aconitate-forming) (EC 4.2.1.3, 4.2.1.4), no gene assigned.
- D-threo-Isocitric acid ⇌ H2O + cis-Aconitate in the cytosol. isocitrate hydro-lyase (cis-aconitate-forming) (EC 4.2.1.3, 4.2.1.4), no gene assigned.
- D-erythro-Isocitric acid ⇌ H2O + cis-Aconitate in the cytosol. isocitrate hydro-lyase (cis-aconitate-forming) (EC 4.2.1.3, 4.2.1.4), no gene assigned.
- Citrate ⇌ D-threo-Isocitric acid in the cytosol. citrate hydroxymutase (EC 4.2.1.3, 4.2.1.4), no gene assigned.
- NADP + D-threo-Isocitric acid → CO2 + 2-Oxoglutarate + NADPH in the cytosol. Isocitrate:NADP+ oxidoreductase (decarboxylating) (EC 1.1.1.42), encoded by QQQ90221_1.
- Citrate ⇌ D-erythro-Isocitric acid in the cytosol. citrate hydroxymutase (EC 4.2.1.3, 4.2.1.4), no gene assigned.
- NADP + D-erythro-Isocitric acid → CO2 + 2-Oxoglutarate + NADPH in the cytosol. Isocitrate:NADP+ oxidoreductase (decarboxylating) (EC 1.1.1.42), encoded by QQQ90221_1.
- L-Malate ⇌ H2O + Fumarate in the cytosol. (S)-malate hydro-lyase (fumarate-forming) (EC 4.2.1.2), encoded by QQQ90012_1.
- Fumarate + Menaquinol 8 → Succinate + Menaquinone 8 in the cytosol. fumarate reductase (EC 1.3.5.1), encoded by QQQ89984_1.
- Succinate + Ubiquinone-8 → Fumarate + Ubiquinol-8 in the cytosol. fumarate reductase complex (i.e. FRD, involved in anaerobic respiration, repressed in aerobic respiration) (EC 1.3.5.1), encoded by QQQ89984_1.
- Fumarate + 2-Demethylmenaquinol 8 → Succinate + 2-Demethylmenaquinone 8 in the cytosol. fumarate reductase (EC 1.3.5.1), encoded by QQQ89984_1.
- Succinate + Ubiquinone-6 → Fumarate + Ubiquinol-6 in the cytosol. Succinic dehydrogenase (EC 1.3.5.1), encoded by QQQ89984_1.
- Fumarate [cytosol] + mql7 [extracellular space] ⇌ Succinate [cytosol] + Menaquinone 7 [extracellular space]. succinate dehydrogenase (menaquinol 7:0 proton) (EC 1.3.5.1), encoded by QQQ89984_1.
- Fumarate [cytosol] + methymenaquinol 7 [extracellular space] → Succinate [cytosol] + methylmenaquinone 7 [extracellular space]. succinate dehydrogenase (methylmenaquinol 7: 0proton) (EC 1.3.5.1), encoded by QQQ89984_1.
- L-Malate + Menaquinone 8 → Oxaloacetate + Menaquinol 8 in the cytosol. Malate dehydrogenase (menaquinone 8 as acceptor) (EC 1.1.5.4, 1.1.3.3), no gene assigned.
- L-Malate + Ubiquinone-8 → Oxaloacetate + Ubiquinol-8 in the cytosol. FAD-dependent malate dehydrogenase (EC 1.1.5.4, 1.1.3.3), no gene assigned.
- L-Malate + Menaquinone6 → Oxaloacetate + Menaquinol6 in the cytosol. MDH4 (EC 1.1.5.4, 1.1.3.3), no gene assigned.

Subsystem: TCA cycle VII (acetate-producers)